Glycolysis / Gluconeogenesis in Lactiplantibacillus plantarum
Subsystem of Lactobacillus plantarum strain RI-408 (Tjmoutinho/Lactobacillus), a genome-scale metabolic model of Lactiplantibacillus plantarum. It holds 22 reactions and 42 genes.
The model file names no subsystems; reactions are grouped by the subsystem or pathway that their identifiers have in BiGG, VMH, KEGG or MetaCyc, so a group may be only a fragment of its pathway.

1. ATP:oxaloacetate carboxy-lyase (transphosphorylating;phosphoenolpyruvate-forming), EC 4.1.1.49
   ATP + Oxaloacetate -> ADP + CO2 + Phosphoenolpyruvate  (cytosol)
   Genes: 1590_._366_._peg_._74

2. ITP:oxaloacetate carboxy-lyase (adding ITP; phosphoenolpyruvate-forming), EC 4.1.1.32
   Oxaloacetate + ITP <-> CO2 + Phosphoenolpyruvate + IDP  (cytosol)
   Genes: 1590_._366_._peg_._1060

3. ATP:pyruvate 2-O-phosphotransferase, EC 2.7.1.40
   ATP + Pyruvate <-> ADP + Phosphoenolpyruvate + H+  (cytosol)
   Genes: 1590_._366_._peg_._1798

4. 2-phospho-D-glycerate hydro-lyase (phosphoenolpyruvate-forming), EC 4.2.1.11
   2-Phospho-D-glycerate <-> H2O + Phosphoenolpyruvate  (cytosol)
   Genes: 1590_._366_._peg_._1776 or 1590_._366_._peg_._249

5. Salicin 6-phosphate glucohydrolase, EC 3.2.1.86
   H2O + Salicin-6P -> beta-D-Glucose 6-phosphate + Saligenin  (cytosol)
   Genes: (1590_._366_._peg_._1086 or 1590_._366_._peg_._1251 or 1590_._366_._peg_._1252 or 1590_._366_._peg_._1690 or 1590_._366_._peg_._2396 or 1590_._366_._peg_._2934 or 1590_._366_._peg_._2968 or 1590_._366_._peg_._363) or (1590_._366_._peg_._1086 or 1590_._366_._peg_._1251 or 1590_._366_._peg_._1252 or 1590_._366_._peg_._1690 or 1590_._366_._peg_._2396 or 1590_._366_._peg_._2934 or 1590_._366_._peg_._2968 or 1590_._366_._peg_._363)

6. beta-D-Glucose 6-phosphate ketol-isomerase, EC 5.3.1.9
   beta-D-Glucose 6-phosphate <-> D-fructose-6-phosphate  (cytosol)
   Genes: 1590_._366_._peg_._2064

7. ATP:beta-D-glucose 6-phosphotransferase, EC 2.7.1.1, 2.7.1.2
   ATP + beta-D-Glucose <-> ADP + H+ + beta-D-Glucose 6-phosphate  (cytosol)
   Genes: 1590_._366_._peg_._2204

8. alpha-D-Glucose 6-phosphate ketol-isomerase, EC 5.1.3.15, 5.3.1.9
   D-glucose-6-phosphate <-> beta-D-Glucose 6-phosphate  (cytosol)
   Genes: 1590_._366_._peg_._2064

9. D-Glyceraldehyde-3-phosphate:NAD+ oxidoreductase(phosphorylating), EC 1.2.1.12, 1.2.1.59
   NAD + Phosphate + Glyceraldehyde3-phosphate <-> NADH + H+ + 1,3-Bisphospho-D-glycerate  (cytosol)
   Genes: 1590_._366_._peg_._246

10. ATP:3-phospho-D-glycerate 1-phosphotransferase, EC 2.7.2.3
   ATP + 3-Phosphoglycerate <-> ADP + 1,3-Bisphospho-D-glycerate  (cytosol)
   Genes: 1590_._366_._peg_._247

11. GTP:oxaloacetate carboxy-lyase (adding GTP;phosphoenolpyruvate-forming), EC 4.1.1.32
   Oxaloacetate + GTP -> CO2 + GDP + Phosphoenolpyruvate  (cytosol)
   Genes: 1590_._366_._peg_._1060

12. (S)-Lactate:NAD+ oxidoreductase, EC 1.1.1.27
   NAD + L-Lactate <-> NADH + Pyruvate + H+  (cytosol)
   Genes: (1590_._366_._peg_._1835 or 1590_._366_._peg_._1861 or 1590_._366_._peg_._2257 or 1590_._366_._peg_._299 or 1590_._366_._peg_._689) or (1590_._366_._peg_._1835 or 1590_._366_._peg_._1861 or 1590_._366_._peg_._2257 or 1590_._366_._peg_._299 or 1590_._366_._peg_._689)

13. pyruvate:thiamin diphosphate acetaldehydetransferase (decarboxylating), EC 1.2.4.1, 2.2.1.6, 4.1.1.1
   Pyruvate + TPP + H+ -> CO2 + 2-Hydroxyethyl-ThPP  (cytosol)
   Genes: 1590_._366_._peg_._2333 or (1590_._366_._peg_._1143 and 1590_._366_._peg_._1144)

14. 2-(alpha-Hydroxyethyl)thiamine diphosphate:lipoamide, EC 1.2.4.1
   Lipoamide + 2-Hydroxyethyl-ThPP <-> TPP + S-Acetyldihydrolipoamide  (cytosol)
   Genes: 1590_._366_._peg_._1143 and 1590_._366_._peg_._1144

15. acetyl-CoA:enzyme N6-(dihydrolipoyl)lysine S-acetyltransferase, EC 2.3.1.12
   Acetyl-CoA + Dihydrolipoamide <-> CoA + S-Acetyldihydrolipoamide  (cytosol)
   Genes: 1590_._366_._peg_._1142

16. D-glyceraldehyde-3-phosphate aldose-ketose-isomerase, EC 5.3.1.1
   Glyceraldehyde3-phosphate <-> Glycerone-phosphate  (cytosol)
   Genes: 1590_._366_._peg_._248

17. Arbutin 6-phosphate glucohydrolase, EC 3.2.1.86
   H2O + Arbutin-6P -> Quinol + beta-D-Glucose 6-phosphate  (cytosol)
   Genes: (1590_._366_._peg_._1086 or 1590_._366_._peg_._1251 or 1590_._366_._peg_._1252 or 1590_._366_._peg_._1690 or 1590_._366_._peg_._2396 or 1590_._366_._peg_._2934 or 1590_._366_._peg_._2968 or 1590_._366_._peg_._363) or (1590_._366_._peg_._1086 or 1590_._366_._peg_._1251 or 1590_._366_._peg_._1252 or 1590_._366_._peg_._1690 or 1590_._366_._peg_._2396 or 1590_._366_._peg_._2934 or 1590_._366_._peg_._2968 or 1590_._366_._peg_._363)

18. 2-Phospho-D-glycerate 2,3-phosphomutase, EC 5.4.2.1, 5.4.2.11, 5.4.2.12
   2-Phospho-D-glycerate <-> 3-Phosphoglycerate  (cytosol)
   Genes: 1590_._366_._peg_._1066 or 1590_._366_._peg_._2887

19. Ethanol:NAD+ oxidoreductase, EC 1.1.1.1, 1.1.1.71
   NAD + Ethanol <-> NADH + H+ + Acetaldehyde  (cytosol)
   Genes: (1590_._366_._peg_._1015 or 1590_._366_._peg_._1885 or 1590_._366_._peg_._2932 or 1590_._366_._peg_._2947 or 1590_._366_._peg_._872) or (1590_._366_._peg_._1015 or 1590_._366_._peg_._1885 or 1590_._366_._peg_._2932 or 1590_._366_._peg_._2947 or 1590_._366_._peg_._872)

20. Acetaldehyde:NAD+ oxidoreductase, EC 1.2.1.3, 1.2.1.5
   H2O + NAD + Acetaldehyde -> NADH + Acetate + 2 H+  (cytosol)
   Genes: 1590_._366_._peg_._632

21. alpha-D-Glucose 1-phosphate 1,6-phosphomutase, EC 5.4.2.2, 5.4.2.5
   Glucose-1-phosphate <-> D-glucose-6-phosphate  (cytosol)
   Genes: 1590_._366_._peg_._2795 or (1590_._366_._peg_._1894 or 1590_._366_._peg_._615 or 1590_._366_._peg_._646)

22. D-glucose 1-epimerase, EC 5.1.3.3
   D-Glucose <-> beta-D-Glucose  (cytosol)
   Genes: 1590_._366_._peg_._1972 or 1590_._366_._peg_._2005 or 1590_._366_._peg_._280